Reactions with no subsystem in Haloferax volcanii (strain ATCC 29605 / DSM 3757 / JCM 8879 / NBRC 14742 / NCIMB 2012 / VKM B-1768 / DS2) (part 4 of 4)
Subsystem of Path2Models BMID000000140545, a genome-scale metabolic model of Haloferax volcanii (strain ATCC 29605 / DSM 3757 / JCM 8879 / NBRC 14742 / NCIMB 2012 / VKM B-1768 / DS2). It holds 575 reactions and 511 genes.

437. MNXR55347_i, EC 6.2.1.3
   diphosphate(3-) + AMP + α-linolenoyl-CoA <-> CoA + ATP + alpha-linolenate  (intracellular)
   Genes: MetaCyc_GCOK_3177_MONOMER or MetaCyc_GCOK_3179_MONOMER or MetaCyc_GCOK_3573_MONOMER or MetaCyc_GCOK_899_MONOMER or MetaCyc_GCOK_901_MONOMER or MetaCyc_GCOK_1239_MONOMER or MetaCyc_GCOK_1378_MONOMER or MetaCyc_GCOK_1588_MONOMER or MetaCyc_GCOK_1916_MONOMER

438. diphosphate phosphohydrolase, EC 3.6.1.1
   H(+) + 2 phosphate <-> diphosphate(3-) + H2O  (intracellular)
   Genes: MetaCyc_GCOK_732_MONOMER

439. MNXR22341_i, EC 6.2.1.3
   diphosphate(3-) + AMP + 3-[(3aS,4S,7aS)-7a-methyl-1,5-dioxo-octahydro-1H-inden-4-yl]propanoyl-CoA <-> CoA + ATP + 9,17-dioxo-1,2,3,4,10,19-hexanorandrostan-5-oate  (intracellular)
   Genes: MetaCyc_GCOK_3177_MONOMER or MetaCyc_GCOK_3179_MONOMER or MetaCyc_GCOK_3573_MONOMER or MetaCyc_GCOK_899_MONOMER or MetaCyc_GCOK_901_MONOMER or MetaCyc_GCOK_1239_MONOMER or MetaCyc_GCOK_1378_MONOMER or MetaCyc_GCOK_1588_MONOMER or MetaCyc_GCOK_1916_MONOMER

440. MNXR64141_i, EC 6.2.1.-
   diphosphate(3-) + AMP + a 3-methyl-branched 2,3,4-saturated fatty acyl-CoA <-> CoA + ATP + a 3-methyl-branched 2,3,4-saturated fatty acid  (intracellular)
   Genes: MetaCyc_GCOK_3177_MONOMER or MetaCyc_GCOK_3179_MONOMER or MetaCyc_GCOK_3573_MONOMER or MetaCyc_GCOK_899_MONOMER or MetaCyc_GCOK_901_MONOMER or MetaCyc_GCOK_1239_MONOMER or MetaCyc_GCOK_1378_MONOMER or MetaCyc_GCOK_1588_MONOMER or MetaCyc_GCOK_1916_MONOMER

441. MNXR2015_i, EC 6.2.1.3
   diphosphate(3-) + AMP + linoleoyl-CoA(4-) <-> CoA + linoleate + ATP  (intracellular)
   Genes: MetaCyc_GCOK_3177_MONOMER or MetaCyc_GCOK_3179_MONOMER or MetaCyc_GCOK_3573_MONOMER or MetaCyc_GCOK_899_MONOMER or MetaCyc_GCOK_901_MONOMER or MetaCyc_GCOK_1239_MONOMER or MetaCyc_GCOK_1378_MONOMER or MetaCyc_GCOK_1588_MONOMER or MetaCyc_GCOK_1916_MONOMER

442. RXN66-483
   a 2-methyl branched 2,3,4-saturated fatty acid: + CoA + ATP <-> a 2-methyl branched 2,3,4-saturated fatty acyl-CoA: + diphosphate(3-) + AMP  (intracellular)
   Genes: MetaCyc_GCOK_3177_MONOMER or MetaCyc_GCOK_3179_MONOMER or MetaCyc_GCOK_3573_MONOMER or MetaCyc_GCOK_899_MONOMER or MetaCyc_GCOK_901_MONOMER or MetaCyc_GCOK_1239_MONOMER or MetaCyc_GCOK_1378_MONOMER or MetaCyc_GCOK_1588_MONOMER or MetaCyc_GCOK_1916_MONOMER

443. MNXR2041_i, EC 6.2.1.2, 6.2.1.3
   diphosphate(3-) + AMP + octanoyl-CoA(4-) <-> CoA + ATP + octanoate  (intracellular)
   Genes: MetaCyc_GCOK_3177_MONOMER or MetaCyc_GCOK_3179_MONOMER or MetaCyc_GCOK_3573_MONOMER or MetaCyc_GCOK_899_MONOMER or MetaCyc_GCOK_901_MONOMER or MetaCyc_GCOK_1239_MONOMER or MetaCyc_GCOK_1378_MONOMER or MetaCyc_GCOK_1588_MONOMER or MetaCyc_GCOK_1916_MONOMER

444. MNXR20176_i, EC 6.3.4.15
   a biotinylated [BCCP monomer] + diphosphate(3-) + AMP <-> a [biotin-carboxyl-carrier protein monomer] + ATP + biotin  (intracellular)
   Genes: MetaCyc_GCOK_1817_MONOMER or MetaCyc_GCOK_2488_MONOMER

445. MNXR20777_i, EC 6.5.1.4
   diphosphate(3-) + Cyclic-Phosphate-Terminated-RNAs + AMP <-> 3-Prime-Phosphate-Terminated-RNAs + ATP  (intracellular)
   Genes: MetaCyc_GCOK_433_MONOMER

446. MNXR20784_i, EC 6.3.4.5
   H(+) + canavaninosuccinate + diphosphate(3-) + AMP <-> O-ureidohomoserine + ATP + L-aspartate(1-)  (intracellular)
   Genes: MetaCyc_GCOK_49_MONOMER

447. MNXR63392_i, EC 2.5.1.-
   Dimethylallyl diphosphate + 3-methyl-1-(2,4,6-trihydroxyphenyl)butan-1-one <-> H(+) + 4-prenylphlorisovalerophenone + diphosphate(3-)  (intracellular)
   Genes: MetaCyc_GCOK_2531_MONOMER

448. MNXR63391_i, EC 2.5.1.-
   diphosphate(3-) + diprenylphlorisovalerophenone <-> 4-prenylphlorisovalerophenone + Dimethylallyl diphosphate  (intracellular)
   Genes: MetaCyc_GCOK_2531_MONOMER

449. MNXR63394_i, EC 2.5.1.-
   diphosphate(3-) + diprenylphlorisobutyrophenone <-> 4-prenylphlorisobutyrophenone + Dimethylallyl diphosphate  (intracellular)
   Genes: MetaCyc_GCOK_2531_MONOMER

450. geranylgeranyl-diphosphate:geranylgeranyl-diphosphate geranylgeranyltransferase, EC 2.5.1.-, 2.5.1.99
   2 Geranylgeranyl diphosphate <-> 2 diphosphate(3-) + all-trans-phytoene  (intracellular)
   Genes: MetaCyc_GCOK_2528_MONOMER

451. MNXR62927_i, EC 2.5.1.32
   2 trans,trans,cis-Geranylgeranyl diphosphate <-> 2 diphosphate(3-) + 15-cis-phytoene  (intracellular)
   Genes: MetaCyc_GCOK_2528_MONOMER

452. MNXR22014_i, EC 1.3.5.5
   plastoquinol-9 + 15,9'-di-cis-phytofluene <-> plastoquinone-9 + 15-cis-phytoene  (intracellular)
   Genes: MetaCyc_GCOK_2532_MONOMER

453. MNXR22015_i, EC 1.3.5.5
   plastoquinol-9 + 9,9',15-tri-cis-zeta-carotene <-> plastoquinone-9 + 15,9'-di-cis-phytofluene  (intracellular)
   Genes: MetaCyc_GCOK_2532_MONOMER

454. MNXR21412_i, EC 1.3.5.5
   2 plastoquinol-9 + 9,9',15-tri-cis-zeta-carotene <-> 2 plastoquinone-9 + 15-cis-phytoene  (intracellular)
   Genes: MetaCyc_GCOK_2532_MONOMER

455. MNXR64146_i, EC 6.2.1.-
   diphosphate(3-) + AMP + a (R)-2-hydroxy straight chain 2,3,4-saturated fatty acyl CoA <-> CoA + ATP + a (R)-2-hydroxy straight chain 2,3,4-saturated fatty acid  (intracellular)

456. MNXR63860_i, EC 2.7.7.77
   H(+) + MoO2-molybdopterin cofactor + GTP <-> diphosphate(3-) + Mo(VI)-molybdopterin guanine dinucleotide  (intracellular)
   Genes: MetaCyc_GCOK_3903_MONOMER or MetaCyc_GCOK_4023_MONOMER

457. MNXR5047_i, EC 3.1.3.2
   H2O + thiamine(1+) monophosphate(2-) <-> thiamine(1+) + phosphate  (intracellular)
   Genes: MetaCyc_GCOK_3249_MONOMER or MetaCyc_GCOK_1319_MONOMER

458. 2-dehydro-D-gluconate:NADP+ 2-oxidoreductase, EC 1.1.1.274
   H(+) + NADPH + 2,5-didehydro-D-gluconate <-> NADP(+) + 2-dehydro-D-gluconate  (intracellular)
   Genes: MetaCyc_GCOK_2233_MONOMER

459. NADPH2:quinone oxidoreductase, EC 1.6.5.5
   a quinone + NADPH <-> NADP(+) + semiquinone  (intracellular)
   Genes: MetaCyc_GCOK_1051_MONOMER or MetaCyc_GCOK_2647_MONOMER

460. MNXR22342_i, EC 1.1.1.145
   H(+) + NADPH + 3-[(3aS,4S,7aS)-7a-methyl-1,5-dioxo-octahydro-1H-inden-4-yl]propanoyl-CoA <-> 5-hydroxy-3-[(3aS,4S,5R,7aS)-7a-methyl-1,5-dioxo-octahydro-1H-inden-4-yl]propanoyl-CoA + NADP(+)  (intracellular)
   Genes: MetaCyc_GCOK_658_MONOMER or MetaCyc_GCOK_758_MONOMER or MetaCyc_GCOK_873_MONOMER or MetaCyc_GCOK_2365_MONOMER

461. MNXR24381_i, EC 1.3.1.-
   a (1'-hydroxy-3',5'-dioxo-2'-(3''-oxobutanoyl)cyclohexyl)-3,5-dioxohexanethioate-[PKS-acp] + NADPH <-> a (1',5'-dihydroxy-3'-oxo-2'-(3''-oxobutanoyl)cyclohexyl)-3,5-dioxohexanethioate-[PKS-acp] + NADP(+)  (intracellular)
   Genes: MetaCyc_GCOK_760_MONOMER

462. acetyl-CoA:phosphinothricin N-acetyltransferase, EC 2.3.1.183
   H(+) + CoA + N-acetylphosphinatothricinate(2-) <-> acetyl-CoA(4-) + phosphinothricin(1-)  (intracellular)
   Genes: MetaCyc_GCOK_2936_MONOMER

463. Acetyl-CoA:2-deoxystreptamine-antibiotic N3'-acetyltransferase, EC 2.3.1.81
   CoA + N(3')-acetyl-2-deoxystreptamine antibiotic <-> a 2-deoxystreptamine antibiotic + acetyl-CoA(4-)  (intracellular)
   Genes: MetaCyc_GCOK_1322_MONOMER

464. MNXR61978_i, EC 2.3.1.48
   acetyl-CoA(4-) + MNXM94345_i <-> an acetylated histone + CoA  (intracellular)
   Genes: MetaCyc_GCOK_2894_MONOMER

465. MNXR19964_i, EC 3.5.1.98
   N(6)-acetyl-L-lysine zwitterion + a deacetylated histone <-> an acetylated histone  (intracellular)
   Genes: MetaCyc_GCOK_2196_MONOMER

466. MNXR61984_i, EC 2.3.3.10
   H2O + acetyl-CoA(4-) + acetoacetyl-CoA <-> H(+) + CoA + (3S)-3-hydroxy-3-methylglutaryl-CoA(5-)  (intracellular)
   Genes: MetaCyc_GCOK_2422_MONOMER

467. MNXR22557_i
   pyruvate + hydroxylamine <-> H2O + pyruvate oxime  (intracellular)

468. MNXR64187_i, EC 6.2.1.5
   ADP + phosphate + succinyl-CoA <-> CoA + succinate(2-) + ATP  (intracellular)
   Genes: MetaCyc_GCOK_2467_MONOMER or MetaCyc_GCOK_2468_MONOMER

469. MNXR444_i, EC 4.2.1.3
   H2O + cis-aconitate(3-) <-> D-threo-isocitrate(3-)  (intracellular)
   Genes: MetaCyc_GCOK_545_MONOMER or MetaCyc_GCOK_1954_MONOMER

470. RXN-14047
   citrate <-> D-threo-isocitrate(3-)  (intracellular)
   Genes: MetaCyc_GCOK_545_MONOMER or MetaCyc_GCOK_1954_MONOMER

471. MNXR22505_i, EC 4.3.2.1
   L-canavanine + fumarate(2-) <-> canavaninosuccinate  (intracellular)
   Genes: MetaCyc_GCOK_48_MONOMER

472. MNXR22275_i, EC 1.7.9.-
   H2O + 2 an oxidized pseudoazurin + dinitrogen oxide <-> 2 H(+) + a reduced pseudoazurin + 2 nitric oxide  (intracellular)
   Genes: MetaCyc_GCOK_2148_MONOMER

473. aryl-sulfate sulfohydrolase, EC 3.1.6.1
   H(+) + phenol + sulfate <-> aryl sulfate + H2O  (intracellular)
   Genes: MetaCyc_GCOK_69_MONOMER or MetaCyc_GCOK_746_MONOMER

474. MNXR19698_i, EC 3.1.6.12
   H2O + [chondroitin]-4-O-sulfo-N-acetylgalactosamine <-> H(+) + [chondroitin]-N-acetyl-galactosamine + sulfate  (intracellular)
   Genes: MetaCyc_GCOK_2046_MONOMER

475. MNXR38070_i, EC 3.1.6.2
   H2O + 3-β-hydroxyandrost-5-en-17-one 3-sulfate <-> 3 H(+) + dehydroepiandrosterone + sulfate  (intracellular)
   Genes: MetaCyc_GCOK_69_MONOMER

476. Choline sulfate sulfohydrolase, EC 3.1.6.6
   H(+) + sulfate + choline <-> choline sulfate + H2O  (intracellular)
   Genes: MetaCyc_GCOK_3743_MONOMER

477. MNXR20401_i, EC 3.1.3.58, 3.1.3.9
   H2O + beta-D-glucose 6-phosphate(2-) <-> beta-D-glucose + phosphate  (intracellular)
   Genes: MetaCyc_GCOK_242_MONOMER

478. MNXR19760_i, EC 3.2.1.3
   H2O + glycogen <-> beta-D-glucose + glycogen  (intracellular)
   Genes: MetaCyc_GCOK_3170_MONOMER or MetaCyc_GCOK_569_MONOMER or MetaCyc_GCOK_1714_MONOMER

479. MNXR61892_i, EC 3.2.1.108, 3.2.1.23
   H2O + alpha-lactose <-> beta-D-glucose + beta-D-galactose  (intracellular)
   Genes: MetaCyc_GCOK_3350_MONOMER

480. MNXR63103_i, EC 3.2.1.21
   H2O + linustatin <-> beta-D-glucose + linamarin  (intracellular)
   Genes: MetaCyc_GCOK_3906_MONOMER or MetaCyc_GCOK_2087_MONOMER

481. MNXR61701_i, EC 3.2.1.23
   H2O + a beta-D-galactoside <-> beta-D-galactose + a non galactosylated galactose acceptor  (intracellular)
   Genes: MetaCyc_GCOK_3350_MONOMER

482. MNXR61973_i, EC 2.4.1.1
   limit dextrin + alpha-D-glucose 1-phosphate(2-) <-> glycogen + phosphate  (intracellular)

483. MNXR21031_i
   (5-hydroxyindol-3-yl)acetaldehyde + L-cysteine zwitterion <-> 5-hydroxyindole thiazolidine carboxylate + H2O  (intracellular)

484. MNXR20243_i, EC 2.5.1.-
   O-phosphonato-L-homoserine(2-) + L-cysteine zwitterion <-> L-cystathionine dizwitterion + phosphate  (intracellular)
   Genes: MetaCyc_GCOK_2952_MONOMER

485. 3-isopropylmalate dehydratase, EC 4.2.1.33
   (2S)-2-isopropylmalate(2-) <-> (2R,3S)-3-isopropylmalate(2-)  (intracellular)
   Genes: leuC or HVO_RS04385 or leuD or HVO_RS04380 or MetaCyc_GCOK_3587_MONOMER or MetaCyc_GCOK_3588_MONOMER or MetaCyc_GCOK_1596_MONOMER or MetaCyc_GCOK_1507_MONOMER or MetaCyc_GCOK_1508_MONOMER

486. MNXR54908_i
   H(+) + (S)-lactate + GTP <-> H(+) + (2S)-2-phospholactate + GDP(2-)  (intracellular)

487. MNXR55553_i, EC 3.2.1.-
   H(+) + H2O + GDP-alpha-D-mannose <-> H(+) + D-mannopyranose + GDP(2-)  (intracellular)
   Genes: MetaCyc_GCOK_2060_MONOMER

488. MNXR62032_i, EC 5.1.99.1
   (S)-methylmalonyl-CoA <-> (R)-methylmalonyl-CoA  (intracellular)
   Genes: MetaCyc_GCOK_1380_MONOMER

489. MNXR62033_i, EC 5.4.99.2
   (R)-methylmalonyl-CoA <-> succinyl-CoA  (intracellular)
   Genes: MetaCyc_GCOK_833_MONOMER or MetaCyc_GCOK_898_MONOMER or MetaCyc_GCOK_1384_MONOMER

490. MNXR64196_i, EC 2.3.1.117
   H2O + (S)-2,3,4,5-tetrahydrodipicolinate(2-) + succinyl-CoA <-> CoA + L-2-succinylamino-6-oxoheptanedioate(3-)  (intracellular)
   Genes: MetaCyc_GCOK_1103_MONOMER

491. MNXR26737_i, EC 3.4.17.13
   H2O + L-alanyl-gamma-D-glutamyl-meso-diaminopimelate-D-alanine <-> L-alanyl-gamma-D-glutamyl-meso-diaminopimelate + D-alanine zwitterion  (intracellular)
   Genes: MetaCyc_GCOK_2363_MONOMER

492. MNXR19855_i, EC 3.4.17.13
   D-alanine zwitterion + N-Acetyl-D-glucosaminyl-N-acetylmuramoyl-L-Ala-D-glutamyl-6-carboxy-L-lysine <-> N-Acetyl-D-glucosaminyl-N-acetylmuramoyl-L-Ala-D-glutamyl-6-carboxy-L-lysyl-D-alanine + H2O  (intracellular)
   Genes: MetaCyc_GCOK_2363_MONOMER

493. MNXR63873_i, EC 2.7.7.-
   single-stranded DNA <-> a short RNA Segment  (intracellular)
   Genes: MetaCyc_GCOK_2324_MONOMER

494. MNXR63854_i, EC 2.4.2.29
   7-ammoniomethyl-7-deazaguanine + a guanine34 in tRNA <-> a 7-aminomethyl-7-deazaguanosine34 in tRNA + guanine  (intracellular)
   Genes: MetaCyc_GCOK_1109_MONOMER or MetaCyc_GCOK_2000_MONOMER or MetaCyc_GCOK_2007_MONOMER

495. MNXR62085_i, EC 2.4.2.29
   H(+) + queuine + a guanine34 in tRNA <-> guanine + queuosine at position 34 of a tRNA  (intracellular)
   Genes: MetaCyc_GCOK_2000_MONOMER or MetaCyc_GCOK_2007_MONOMER

496. MNXR49662_i, EC 3.2.1.4
   cellodextrin <-> cellulose + H2O  (intracellular)
   Genes: MetaCyc_GCOK_3349_MONOMER or MetaCyc_GCOK_2763_MONOMER

497. MNXR61714_i, EC 3.2.1.55
   H2O + a (1->5)-α-L-arabinan oligosaccharide <-> beta-L-arabinofuranose  (intracellular)
   Genes: MetaCyc_GCOK_3890_MONOMER or MetaCyc_GCOK_2088_MONOMER

498. MNXR24138_i, EC 4.2.99.18
   a DNA containing a apyrimidinic site <-> a damaged DNA pyrimidine  (intracellular)
   Genes: MetaCyc_GCOK_2712_MONOMER or MetaCyc_GCOK_851_MONOMER or MetaCyc_GCOK_883_MONOMER

499. MNXR20547_i, EC 1.5.99.11
   5-methyl-5,6,7,8-tetrahydromethanopterin + an oxidized factor F420 <-> a reduced cofactor F420 + 5,10-methylenetetrahydromethanopterin(3-)  (intracellular)
   Genes: MetaCyc_GCOK_3593_MONOMER or MetaCyc_GCOK_1936_MONOMER

500. MNXR19297_i, EC 1.5.99.9
   H(+) + an oxidized factor F420 + 5,10-methylenetetrahydromethanopterin(3-) <-> a reduced cofactor F420 + 5,10-(methanylylidene)tetrahydromethanopterin(2-)  (intracellular)

501. MNXR20028_i, EC 4.2.99.18
   a 3'-terminal unsaturated sugar + a 5'-phosphopolynucleotide <-> a DNA containing abasic site  (intracellular)
   Genes: MetaCyc_GCOK_2712_MONOMER or MetaCyc_GCOK_851_MONOMER or MetaCyc_GCOK_883_MONOMER

502. MNXR30633_i, EC 3.5.1.90
   H2O + adenosylcobinamide <-> 1-amino-propan-2-ol + adenosylcobyrate  (intracellular)
   Genes: MetaCyc_GCOK_595_MONOMER

503. MNXR2316_i, EC 6.3.3.2
   (6R)-5,10-methenyltetrahydrofolate + ADP + phosphate <-> (6S)-5-formyltetrahydrofolate(2-) + ATP  (intracellular)
   Genes: MetaCyc_GCOK_1927_MONOMER

504. MNXR20792_i
   (S)-4,5-dihydroxypentane-2,3-dione <-> (2S,4S)-2-methyl-2,4-dihydroxydihydrofuran-3-one  (intracellular)

505. MNXR20794_i
   H2O + (2S,4S)-2-methyl-2,4-dihydroxydihydrofuran-3-one <-> (2S,4S)-2-methyl-2,3,3,4-tetrahydroxytetrahydrofuran  (intracellular)

506. MNXR62124_i
   (S)-4,5-dihydroxypentane-2,3-dione <-> (2R,4S)-2-methyl-2,4-dihydroxydihydrofuran-3-one  (intracellular)

507. MNXR62125_i
   H2O + (2R,4S)-2-methyl-2,4-dihydroxydihydrofuran-3-one <-> (2R,4S)-2-methyltetrahydrofuran-2,3,3,4-tetrol  (intracellular)

508. MNXR24255_i
   beta-D-ribose <-> aldehydo-D-ribose  (intracellular)

509. MNXR5507_i, EC 3.2.2.-
   H2O + cytidine <-> aldehydo-D-ribose + cytosine  (intracellular)

510. MNXR62118_i, EC 2.7.1.15
   H(+) + ADP + D-ribose 5-phosphate <-> aldehydo-D-ribose + ATP  (intracellular)
   Genes: MetaCyc_GCOK_379_MONOMER

511. MNXR62029_i, EC 4.2.1.17
   H2O + methylacrylyl-CoA <-> 3-hydroxy-2-methylpropanoyl-CoA(4-)  (intracellular)
   Genes: MetaCyc_GCOK_3527_MONOMER or MetaCyc_GCOK_3547_MONOMER or MetaCyc_GCOK_1391_MONOMER or MetaCyc_GCOK_1464_MONOMER or MetaCyc_GCOK_1880_MONOMER

512. MNXR63951_i, EC 4.2.1.17
   H2O + 2,3-dehydroadipyl-CoA <-> 3-hydroxyadipyl-CoA  (intracellular)
   Genes: MetaCyc_GCOK_3527_MONOMER or MetaCyc_GCOK_3547_MONOMER or MetaCyc_GCOK_1391_MONOMER or MetaCyc_GCOK_1464_MONOMER or MetaCyc_GCOK_1880_MONOMER

513. ATP:3'-dephospho-CoA 5-triphosphoribosyltransferase, EC 2.7.8.25
   adenine + 2'-(5''-triphosphoribosyl)-3'-dephospho-CoA <-> ATP + 3'-dephospho-CoA(2-)  (intracellular)
   Genes: MetaCyc_GCOK_2480_MONOMER

514. ATP:D-hexose 6-phosphotransferase, EC 2.7.1.1
   H(+) + D-hexose 6-phosphate + ADP <-> D-hexose + ATP  (intracellular)
   Genes: MetaCyc_GCOK_409_MONOMER

515. D-5-monosubstituted-hydantoin racemase, EC 5.1.99.5
   a D-5-monosubstituted hydantoin <-> an L-5-monosubstituted hydantoin  (intracellular)
   Genes: MetaCyc_GCOK_3400_MONOMER or MetaCyc_GCOK_1779_MONOMER

516. MNXR63743_i
   L-5-benzyl-hydantoin <-> D-5-benzyl-hydantoin  (intracellular)
   Genes: MetaCyc_GCOK_3400_MONOMER or MetaCyc_GCOK_1779_MONOMER

517. MNXR11325_i, EC 2.7.8.26
   H(+) + GMP(3-) + adenosylcobalamin 5'-phosphate <-> adenosylcobinamide-GDP + alpha-ribazole 5'-phosphate(2-)  (intracellular)
   Genes: MetaCyc_GCOK_591_MONOMER

518. MNXR19648_i, EC 3.1.21.2
   an AP(apurinic or apyrimidinic) site created by glycosylic bond cleavage <-> AP site removed from DNA  (intracellular)
   Genes: MetaCyc_GCOK_576_MONOMER

519. beta-D-4-deoxy-Delta4-GlcAp-(1->4)-beta-D-Glcp-(1->4)-alpha-L-Rhap-(1->3)-beta-D-Glcp beta-D-4-deoxy-Delta4-GlcAp hydrolase, EC 3.2.1.179
   H2O + beta-D-4-deoxy-Delta(4)-GlcpA-(1->4)-beta-D-Glcp-(1->4)-alpha-L-Rhap-(1->3)-beta-D-Glcp <-> beta-D-Glcp-(1->4)-alpha-L-Rhap-(1->3)-beta-D-Glcp + 5-dehydro-4-deoxy-D-glucuronate  (intracellular)
   Genes: MetaCyc_GCOK_3759_MONOMER

520. MNXR21971_i, EC 3.2.1.179
   N-acetyl-beta-D-galactosamine + 5-dehydro-4-deoxy-D-glucuronate <-> 4-deoxy-beta-D-gluc-4-enuronosyl-(1->3)-N-acetyl-D-galactosamine + H2O  (intracellular)
   Genes: MetaCyc_GCOK_3759_MONOMER

521. MNXR19655_i, EC 3.1.22.4
   DNA combined with exogenous DNA to form a recombinational junction <-> resolution of recombinational junction formation of two intact strands  (intracellular)
   Genes: MetaCyc_GCOK_173_MONOMER

522. MNXR22478_i, EC 3.2.1.1
   starch + H2O <-> a large-branched glucan  (intracellular)
   Genes: MetaCyc_GCOK_570_MONOMER or MetaCyc_GCOK_1713_MONOMER

523. MNXR63669_i, EC 2.4.1.25
   limit dextrin <-> a limit dextrin with short branches  (intracellular)
   Genes: MetaCyc_GCOK_1686_MONOMER

524. MNXR24324_i, EC 3.1.13.1
   AMP + RNase II substrate with no poly-A tail <-> RNase II poly-A substrate mRNA  (intracellular)
   Genes: MetaCyc_GCOK_394_MONOMER

525. MNXR12826_i, EC 3.4.17.11
   H2O + folate <-> 4-\{[(2-amino-4-hydroxypteridin-6-yl)methyl]amino\}benzoate + glutamate(1-)  (intracellular)
   Genes: MetaCyc_GCOK_42_MONOMER

526. MNXR61653_i, EC 3.1.26.11
   H2O + a tRNA precursor <-> mature tRNA + a single-stranded oligoribonucleotide  (intracellular)
   Genes: MetaCyc_GCOK_147_MONOMER

527. MNXR22022_i, EC 3.1.1.1
   H2O + benzyl-6-hydroxy-2-cyclohexene-on-oyl <-> H(+) + benzyl alcohol + 6-hydroxy-2-cyclohexen-one-carboxylate  (intracellular)
   Genes: MetaCyc_GCOK_3495_MONOMER or MetaCyc_GCOK_1635_MONOMER

528. MNXR22021_i, EC 3.1.1.1
   H2O + salicyl-6-hydroxy-2-cyclohexene-on-oyl <-> H(+) + salicyl alcohol + 6-hydroxy-2-cyclohexen-one-carboxylate  (intracellular)
   Genes: MetaCyc_GCOK_3495_MONOMER or MetaCyc_GCOK_1635_MONOMER

529. MNXR23223_i, EC 1.3.-.-
   2 H(+) + 24-methyldesmosterol <-> 24-epi-campesterol  (intracellular)

530. MNXR22554_i, EC 3.5.3.1
   H(+) + urea + L-canaline <-> L-canavanine + H2O  (intracellular)
   Genes: MetaCyc_GCOK_1578_MONOMER

531. MNXR63987_i, EC 1.17.4.-
   H2O + dADP + an oxidized NrdH glutaredoxin-like protein <-> ADP + a reduced NrdH glutaredoxin-like protein  (intracellular)

532. MNXR24365_i
   H2O + dATP + an oxidized flavodoxin <-> ATP + a reduced flavodoxin  (intracellular)

533. MNXR61838_i, EC 5.99.1.3
   ATP + double-stranded DNA <-> a negatively supercoiled DNA + ADP + phosphate  (intracellular)
   Genes: MetaCyc_GCOK_1573_MONOMER or MetaCyc_GCOK_1574_MONOMER or MetaCyc_GCOK_1575_MONOMER or MetaCyc_GCOK_1576_MONOMER

534. MNXR20040_i, EC 5.99.1.2
   a negatively supercoiled DNA <-> a relaxed DNA  (intracellular)
   Genes: MetaCyc_GCOK_685_MONOMER

535. MNXR24269_i
   H2O + 2-trans,5-cis-tetradecadienoyl-CoA <-> 3-hydroxy-5-cis-tetradecenoyl-CoA  (intracellular)
   Genes: MetaCyc_GCOK_3527_MONOMER or MetaCyc_GCOK_3547_MONOMER

536. MNXR24072_i
   H(+) + 2-chloro-4-methyl-cis,cis-muconate <-> 5-chloro-3-methyl-cis-dienelactone  (intracellular)
   Genes: MetaCyc_GCOK_1465_MONOMER

537. MNXR24206_i, EC 2.7.7.-
   an insertion sequence element IS30 <-> an insertion sequence IS30 with integrated transposon  (intracellular)
   Genes: MetaCyc_GCOK_4040_MONOMER or MetaCyc_GCOK_4057_MONOMER or MetaCyc_GCOK_4072_MONOMER or MetaCyc_GCOK_4074_MONOMER or MetaCyc_GCOK_4088_MONOMER or MetaCyc_GCOK_4105_MONOMER or MetaCyc_GCOK_4114_MONOMER or MetaCyc_GCOK_3807_MONOMER or MetaCyc_GCOK_3812_MONOMER or MetaCyc_GCOK_3814_MONOMER or MetaCyc_GCOK_3891_MONOMER or MetaCyc_GCOK_3028_MONOMER or MetaCyc_GCOK_3035_MONOMER or MetaCyc_GCOK_3037_MONOMER or MetaCyc_GCOK_3097_MONOMER or MetaCyc_GCOK_3101_MONOMER or MetaCyc_GCOK_3119_MONOMER or MetaCyc_GCOK_3120_MONOMER or MetaCyc_GCOK_3130_MONOMER or MetaCyc_GCOK_3137_MONOMER or MetaCyc_GCOK_3145_MONOMER or MetaCyc_GCOK_3148_MONOMER or MetaCyc_GCOK_3165_MONOMER or MetaCyc_GCOK_3172_MONOMER or MetaCyc_GCOK_3259_MONOMER or MetaCyc_GCOK_3272_MONOMER or MetaCyc_GCOK_3282_MONOMER or MetaCyc_GCOK_3285_MONOMER or MetaCyc_GCOK_3301_MONOMER or MetaCyc_GCOK_3373_MONOMER or MetaCyc_GCOK_3379_MONOMER or MetaCyc_GCOK_3388_MONOMER or MetaCyc_GCOK_3391_MONOMER or MetaCyc_GCOK_3425_MONOMER or MetaCyc_GCOK_3426_MONOMER or MetaCyc_GCOK_3441_MONOMER or MetaCyc_GCOK_3443_MONOMER or MetaCyc_GCOK_3455_MONOMER or MetaCyc_GCOK_3457_MONOMER or MetaCyc_GCOK_3469_MONOMER or MetaCyc_GCOK_3474_MONOMER or MetaCyc_GCOK_267_MONOMER or MetaCyc_GCOK_280_MONOMER or MetaCyc_GCOK_281_MONOMER or MetaCyc_GCOK_283_MONOMER or MetaCyc_GCOK_534_MONOMER or MetaCyc_GCOK_867_MONOMER or MetaCyc_GCOK_928_MONOMER or MetaCyc_GCOK_930_MONOMER or MetaCyc_GCOK_1523_MONOMER or MetaCyc_GCOK_1528_MONOMER or MetaCyc_GCOK_1784_MONOMER or MetaCyc_GCOK_1836_MONOMER or MetaCyc_GCOK_1846_MONOMER or MetaCyc_GCOK_2051_MONOMER or MetaCyc_GCOK_2054_MONOMER or MetaCyc_GCOK_2254_MONOMER or MetaCyc_GCOK_2334_MONOMER or MetaCyc_GCOK_2469_MONOMER or MetaCyc_GCOK_2823_MONOMER or MetaCyc_GCOK_2826_MONOMER or MetaCyc_GCOK_2827_MONOMER

538. MNXR24137_i, EC 3.2.2.27
   uracil + an AP(apurinic or apyrimidinic) site created by glycosylic bond cleavage <-> a DNA with uracil  (intracellular)
   Genes: MetaCyc_GCOK_235_MONOMER or MetaCyc_GCOK_450_MONOMER or MetaCyc_GCOK_1042_MONOMER or MetaCyc_GCOK_2796_MONOMER

539. MNXR63871_i
   ADP + single-stranded DNA + phosphate <-> a supercoiled duplex DNA + ATP  (intracellular)
   Genes: MetaCyc_GCOK_4077_MONOMER or MetaCyc_GCOK_3098_MONOMER or MetaCyc_GCOK_14_MONOMER or MetaCyc_GCOK_39_MONOMER or MetaCyc_GCOK_289_MONOMER or MetaCyc_GCOK_295_MONOMER or MetaCyc_GCOK_975_MONOMER or MetaCyc_GCOK_1337_MONOMER or MetaCyc_GCOK_1355_MONOMER or MetaCyc_GCOK_2770_MONOMER or MetaCyc_GCOK_2771_MONOMER

540. MNXR24877_i, EC 4.2.1.82
   2-dehydro-3-deoxy-D-arabinonate + H2O <-> D-xylonate  (intracellular)
   Genes: MetaCyc_GCOK_3695_MONOMER

541. MNXR22016_i, EC 3.1.1.-
   H(+) + D-xylonate <-> D-xylono-1,5-lactone + H2O  (intracellular)
   Genes: MetaCyc_GCOK_3686_MONOMER

542. Nucleoside-2',3'-cyclic-phosphate 3'-nucleotidohydrolase, EC 3.1.4.16
   H2O + a nucleoside 2',3'-cyclic phosphate <-> H(+) + nucleoside 3'-phosphate  (intracellular)
   Genes: MetaCyc_GCOK_2687_MONOMER

543. MNXR21891_i, EC 3.1.4.-
   H2O + ADP ribose 1'',2''-cyclic phosphate <-> H(+) + ADP-D-ribose 1''-phosphate(4-)  (intracellular)

544. MNXR9408_i, EC 3.1.3.84
   H2O + ADP-D-ribose 1''-phosphate(4-) <-> ADP-D-ribose + phosphate  (intracellular)

545. MNXR20373_i, EC 2.7.1.6
   H(+) + alpha-D-galactose 1-phosphate(2-) + ADP <-> ATP + alpha-D-galactose  (intracellular)
   Genes: MetaCyc_GCOK_1491_MONOMER

546. MNXR56429_i, EC 3.1.3.3
   H(+) + serine zwitterion + phosphate <-> H(+) + O-phosphonatooxyserine(2-) + H2O  (intracellular)
   Genes: MetaCyc_GCOK_2971_MONOMER

547. MNXR61477_i, EC 3.8.1.10, 3.8.1.2
   H2O + an (S)-2-haloacid <-> (R)-2-hydroxyacid + halide  (intracellular)
   Genes: MetaCyc_GCOK_2392_MONOMER

548. (S)-4-Hydroxymandelate racemase, EC 5.1.2.2
   (S)-4-hydroxymandelate <-> (R)-4-hydroxymandelate  (intracellular)
   Genes: MetaCyc_GCOK_3744_MONOMER or MetaCyc_GCOK_3768_MONOMER or MetaCyc_GCOK_4000_MONOMER or MetaCyc_GCOK_4001_MONOMER or MetaCyc_GCOK_3289_MONOMER or MetaCyc_GCOK_3310_MONOMER or MetaCyc_GCOK_3355_MONOMER or MetaCyc_GCOK_3452_MONOMER

549. RXN-13908
   10-formyltetrahydrofolate-4a-carbinolamine: C20H21N7O8 <-> q-10-formyldihydrofolate: C20H19N7O7 + H2O  (intracellular)
   Genes: MetaCyc_GCOK_2312_MONOMER

550. MNXR9339_i, EC 3.1.3.73
   H2O + adenosylcobalamin 5'-phosphate <-> adenosylcobalamin + phosphate  (intracellular)

551. MNXR37718_i, EC 4.2.1.96
   4a-hydroxytetrahydrobiopterin <-> H2O + 7,8-dihydrobiopterin  (intracellular)
   Genes: MetaCyc_GCOK_2312_MONOMER

552. MNXR37688_i, EC 6.2.1.26
   ADP + phosphate + 4-(2'-carboxyphenyl)-4-oxobutyryl-CoA <-> CoA + 2-succinatobenzoate + ATP  (intracellular)
   Genes: MetaCyc_GCOK_1379_MONOMER

553. MNXR55880_i, EC 5.3.1.n2
   D-ribulose 1,5-bisphosphate(4-) <-> alpha-D-ribose 1,5-bisphosphate  (intracellular)
   Genes: MetaCyc_GCOK_970_MONOMER

554. MNXR63621_i
   adenine + alpha-D-ribose 1,5-bisphosphate <-> AMP + phosphate  (intracellular)
   Genes: MetaCyc_GCOK_969_MONOMER

555. MNXR62606_i, EC 3.1.1.29
   H2O + Asn-tRNA(Asn) <-> 2 H(+) + L-asparagine zwitterion + tRNA(Asn)  (intracellular)

556. MNXR49336_i, EC 5.2.1.8
   peptidylproline (ω = 180) <-> peptidylproline (ω = 0)  (intracellular)
   Genes: MetaCyc_GCOK_3523_MONOMER or MetaCyc_GCOK_1640_MONOMER or MetaCyc_GCOK_1764_MONOMER or MetaCyc_GCOK_2224_MONOMER

557. MNXR61929_i, EC 4.1.99.3
   cyclobutadipyrimidine <-> DNA-Adjacent-Pyrimidines  (intracellular)
   Genes: MetaCyc_GCOK_2850_MONOMER or MetaCyc_GCOK_2917_MONOMER

558. MNXR63326_i
   H2O + 1D-myo-inositol (2) monophosphate <-> myo-inositol + phosphate  (intracellular)

559. MNXR62244_i, EC 3.1.3.25
   myo-inositol + phosphate <-> 1D-myo-inositol (5)-monophosphate + H2O  (intracellular)
   Genes: MetaCyc_GCOK_3909_MONOMER or MetaCyc_GCOK_3945_MONOMER or MetaCyc_GCOK_3296_MONOMER

560. MNXR58022_i, EC 3.1.3.25
   H2O + 1D-myo-inositol 6-phosphate(2-) <-> myo-inositol + phosphate  (intracellular)
   Genes: MetaCyc_GCOK_3909_MONOMER or MetaCyc_GCOK_3945_MONOMER or MetaCyc_GCOK_3296_MONOMER

561. MNXR37344_i, EC 3.1.3.25
   H2O + myo-inositol monophosphate <-> myo-inositol + phosphate  (intracellular)
   Genes: MetaCyc_GCOK_3909_MONOMER or MetaCyc_GCOK_3945_MONOMER or MetaCyc_GCOK_3296_MONOMER

562. MNXR62102_i, EC 2.5.1.17
   ATP + cob(I)yrinate a,c-diamide <-> adenosylcob(III)yrinate a,c-diamide + triphosphate(4-)  (intracellular)
   Genes: MetaCyc_GCOK_3511_MONOMER or MetaCyc_GCOK_2398_MONOMER

563. MNXR10991_i, EC 3.5.2.2
   H(+) + N-carbamoylglycine <-> hydantoin + H2O  (intracellular)
   Genes: MetaCyc_GCOK_3957_MONOMER or MetaCyc_GCOK_3327_MONOMER

564. MNXR5372_i, EC 2.7.1.17
   H(+) + D-xylulose 5-phosphate(2-) + ADP <-> ATP + D-xylulose  (intracellular)
   Genes: MetaCyc_GCOK_2110_MONOMER

565. R05391, EC 5.5.1.7
   3-chloro-cis,cis-muconate(2-) <-> 4-carboxylatomethylenebut-2-en-4-olide + Cl(-)  (intracellular)
   Genes: MetaCyc_GCOK_1465_MONOMER or MetaCyc_GCOK_2642_MONOMER

566. MNXR61974_i, EC 2.5.1.18
   H(+) + 2,4-dinitrophenyl-S-glutathione + Cl(-) <-> 1-chloro-2,4-dinitrobenzene + glutathione  (intracellular)
   Genes: MetaCyc_GCOK_255_MONOMER or MetaCyc_GCOK_673_MONOMER

567. MNXR63158_i, EC 2.5.1.18
   glutathione + 4-hydroxynon-2-enal <-> 4-hydroxy-2-nonenal-glutathione conjugate  (intracellular)
   Genes: MetaCyc_GCOK_255_MONOMER or MetaCyc_GCOK_673_MONOMER

568. MNXR20437_i, EC 2.5.1.18
   glutathione + RX <-> HX + a glutathione-toxin conjugate  (intracellular)
   Genes: MetaCyc_GCOK_255_MONOMER or MetaCyc_GCOK_673_MONOMER

569. BIOMASS_REACTION
   glycine + L-tyrosine zwitterion + L-aspartate(1-) + L-lysinium(1+) + L-threonine zwitterion + L-isoleucine zwitterion + L-leucine zwitterion + L-valine zwitterion + L-argininium(1+) + L-asparagine zwitterion + glutamate(1-) + L-glutamine zwitterion + L-proline + L-histidine zwitterion + L-alanine zwitterion + L-serine + L-cysteine zwitterion + L-methionine zwitterion + L-phenylalanine + L-tryptophan zwitterion + AMP + GMP(3-) + CMP + UMP(2-) + dAMP + dGMP(2-) + dCMP(2-) + dTMP + glycogen + ATP -> ADP + phosphate + biomass  (biomass)

570. MNXR20651_i, EC 2.7.4.1
   ATP + long chain polyphosphate <-> long chain polyphosphate + ADP  (intracellular)
   Genes: MetaCyc_GCOK_73_MONOMER or MetaCyc_GCOK_1653_MONOMER or MetaCyc_GCOK_2602_MONOMER

571. MNXR15570_i, EC 5.3.3.-
   2-oxohept-3-enedioate <-> 2-oxohept-3-enedioate  (intracellular)
   Genes: MetaCyc_GCOK_3107_MONOMER or MetaCyc_GCOK_1296_MONOMER or MetaCyc_GCOK_2246_MONOMER

572. Phosphoprotein phosphohydrolase, EC 3.1.3.16
   H2O + a phosphoprotein <-> protein polypeptide chain + phosphate  (intracellular)
   Genes: MetaCyc_GCOK_3826_MONOMER

573. MNXR61518_i, EC 2.4.1.109
   a dolichyl β-D-mannosyl phosphate + protein polypeptide chain <-> a dolichyl phosphate + an O-D-mannosyl-protein  (intracellular)
   Genes: MetaCyc_GCOK_979_MONOMER or MetaCyc_GCOK_1483_MONOMER

574. ATP:protein phosphotransferase, EC 2.7.1.13, 2.7.11.1, 2.7.11.10, 2.7.11.11, 2.7.11.12, 2.7.11.13, 2.7.11.17, 2.7.11.21, 2.7.11.22, 2.7.11.24, 2.7.11.25, 2.7.11.30, 2.7.11.8, 2.7.11.9, 2.7.12.1, 2.7.12.2
   ATP + protein polypeptide chain <-> a phosphoprotein + ADP  (intracellular)
   Genes: MetaCyc_GCOK_2855_MONOMER

575. MNXR22498_i, EC 3.2.1.15
   H2O + a homogalacturonan <-> a homogalacturonan  (intracellular)
   Genes: MetaCyc_GCOK_3742_MONOMER